Pathway: Valine, leucine and isoleucine degradation - Burkholderia cenocepacia J2315
KEGG pathway bcj00280
Organism: Burkholderia cenocepacia J2315 (Prokaryotes > Bacteria > Betaproteobacteria > Burkholderia)
Derived from the reference map by orthology, which does not show that the pathway is active here.
Class: Metabolism > Amino acid metabolism

Leucine degradation, leucine => acetoacetate + acetyl-CoA (module M00036, complete in this genome):
Step 1: L-Leucine <=> 4-Methyl-2-oxopentanoate. L-Leucine + 2-Oxoglutarate <=> 4-Methyl-2-oxopentanoate + L-Glutamate (R01090, EC 2.6.1.42). Catalysed by branched-chain amino acid aminotransferase: ilvE (BCAL2844).
Step 2: 4-Methyl-2-oxopentanoate + Enzyme N6-(lipoyl)lysine => [Dihydrolipoyllysine-residue (2-methylpropanoyl)transferase] S-(3-methylbutanoyl)dihydrolipoyllysine. 4-Methyl-2-oxopentanoate + Thiamin diphosphate <=> 3-Methyl-1-hydroxybutyl-ThPP + CO2 (R07601, EC 1.2.4.4). Catalysed by 2-oxoisovalerate dehydrogenase E1 component subunit alpha: bkdA1 (BCAL1212); 2-oxoisovalerate dehydrogenase E1 component subunit beta: bkdA2 (BCAL1213). Then: 3-Methyl-1-hydroxybutyl-ThPP + Enzyme N6-(lipoyl)lysine <=> [Dihydrolipoyllysine-residue (2-methylpropanoyl)transferase] S-(3-methylbutanoyl)dihydrolipoyllysine + Thiamin diphosphate (R07602, EC 1.2.4.4). Catalysed by 2-oxoisovalerate dehydrogenase E1 component subunit alpha: bkdA1; 2-oxoisovalerate dehydrogenase E1 component subunit beta: bkdA2.
Step 3: [Dihydrolipoyllysine-residue (2-methylpropanoyl)transferase] S-(3-methylbutanoyl)dihydrolipoyllysine => 3-Methylbutanoyl-CoA + Enzyme N6-(dihydrolipoyl)lysine. 3-Methylbutanoyl-CoA + Enzyme N6-(dihydrolipoyl)lysine <=> CoA + [Dihydrolipoyllysine-residue (2-methylpropanoyl)transferase] S-(3-methylbutanoyl)dihydrolipoyllysine (R04097, EC 2.3.1.168). Catalysed by 2-oxoisovalerate dehydrogenase E2 component (dihydrolipoyl transacylase): bkdB (BCAL1214).
Step 4: Enzyme N6-(dihydrolipoyl)lysine => Enzyme N6-(lipoyl)lysine. Enzyme N6-(dihydrolipoyl)lysine + NAD+ <=> Enzyme N6-(lipoyl)lysine + NADH + H+ (R07618, EC 1.8.1.4). Catalysed by dihydrolipoyl dehydrogenase: lpdV (BCAL1215), odhL (BCAL1517), BCAL2207.
Step 5: From the product of step 3: 3-Methylbutanoyl-CoA => 3-Methylcrotonyl-CoA. 3-Methylbutanoyl-CoA + FAD <=> 3-Methylcrotonyl-CoA + FADH2 (R04095, EC 1.3.8.4, 1.3.8.7). Catalysed by acyl-CoA dehydrogenase: BCAL1720, BCAM0142, BCAM0255, BCAM1346, BCAS0020, BCAS0208; isovaleryl-CoA dehydrogenase: BCAM2433.
Step 6: 3-Methylcrotonyl-CoA => 3-Methylglutaconyl-CoA. ATP + 3-Methylcrotonyl-CoA + HCO3- <=> ADP + Orthophosphate + 3-Methylglutaconyl-CoA (R04138, EC 6.4.1.4). Catalysed by 3-methylcrotonyl-CoA carboxylase alpha subunit: BCAM2430; 3-methylcrotonyl-CoA carboxylase beta subunit: BCAM2432.
Step 7: 3-Methylglutaconyl-CoA <=> (S)-3-Hydroxy-3-methylglutaryl-CoA. (S)-3-Hydroxy-3-methylglutaryl-CoA <=> 3-Methylglutaconyl-CoA + H2O (R02085, EC 4.2.1.18). Catalysed by methylglutaconyl-CoA hydratase: BCAM1710.
Step 8: (S)-3-Hydroxy-3-methylglutaryl-CoA => Acetoacetate. (S)-3-Hydroxy-3-methylglutaryl-CoA <=> Acetyl-CoA + Acetoacetate (R01360, EC 4.1.3.4). Catalysed by hydroxymethylglutaryl-CoA lyase: BCAL0631, BCAL1750, BCAM2661.

Further reactions:
* 3-Methyl-2-oxobutanoic acid + Thiamin diphosphate => 2-Methyl-1-hydroxypropyl-ThPP. 3-Methyl-2-oxobutanoic acid + Thiamin diphosphate <=> 2-Methyl-1-hydroxypropyl-ThPP + CO2 (R07599, EC 1.2.4.4). Catalysed by 2-oxoisovalerate dehydrogenase E1 component subunit alpha: bkdA1; 2-oxoisovalerate dehydrogenase E1 component subunit beta: bkdA2.
* 2-Methyl-1-hydroxypropyl-ThPP + Enzyme N6-(lipoyl)lysine <=> [Dihydrolipoyllysine-residue (2-methylpropanoyl)transferase] S-(2-methylpropanoyl)dihydrolipoyllysine + Thiamin diphosphate (R07600, EC 1.2.4.4). Catalysed by 2-oxoisovalerate dehydrogenase E1 component subunit alpha: bkdA1; 2-oxoisovalerate dehydrogenase E1 component subunit beta: bkdA2.
* (S)-3-Methyl-2-oxopentanoic acid + Thiamin diphosphate => 2-Methyl-1-hydroxybutyl-ThPP. (S)-3-Methyl-2-oxopentanoic acid + Thiamin diphosphate <=> 2-Methyl-1-hydroxybutyl-ThPP + CO2 (R07603, EC 1.2.4.4). Catalysed by 2-oxoisovalerate dehydrogenase E1 component subunit alpha: bkdA1; 2-oxoisovalerate dehydrogenase E1 component subunit beta: bkdA2.
* Enzyme N6-(lipoyl)lysine + 2-Methyl-1-hydroxybutyl-ThPP => [Dihydrolipoyllysine-residue (2-methylpropanoyl)transferase] S-(2-methylbutanoyl)dihydrolipoyllysine + Thiamin diphosphate. 2-Methyl-1-hydroxybutyl-ThPP + Enzyme N6-(lipoyl)lysine <=> [Dihydrolipoyllysine-residue (2-methylpropanoyl)transferase] S-(2-methylbutanoyl)dihydrolipoyllysine + Thiamin diphosphate (R07604, EC 1.2.4.4). Catalysed by 2-oxoisovalerate dehydrogenase E1 component subunit alpha: bkdA1; 2-oxoisovalerate dehydrogenase E1 component subunit beta: bkdA2.
* [Dihydrolipoyllysine-residue (2-methylpropanoyl)transferase] S-(2-methylbutanoyl)dihydrolipoyllysine => (S)-2-Methylbutanoyl-CoA + Enzyme N6-(dihydrolipoyl)lysine. (S)-2-Methylbutanoyl-CoA + Enzyme N6-(dihydrolipoyl)lysine <=> CoA + [Dihydrolipoyllysine-residue (2-methylpropanoyl)transferase] S-(2-methylbutanoyl)dihydrolipoyllysine (R03174, EC 2.3.1.168). Catalysed by 2-oxoisovalerate dehydrogenase E2 component (dihydrolipoyl transacylase): bkdB.
* (S)-2-Methylbutanoyl-CoA => 2-Methylbut-2-enoyl-CoA. (S)-2-Methylbutanoyl-CoA + Acceptor <=> 2-Methylbut-2-enoyl-CoA + Reduced acceptor (R03172, EC 1.3.8.7). Catalysed by acyl-CoA dehydrogenase: BCAL1720, BCAM0142, BCAM0255, BCAM1346, BCAS0020, BCAS0208.
* 2-Methylbut-2-enoyl-CoA => (2S,3S)-3-Hydroxy-2-methylbutanoyl-CoA. (2S,3S)-3-Hydroxy-2-methylbutanoyl-CoA <=> 2-Methylbut-2-enoyl-CoA + H2O (R04204, EC 4.2.1.17). Catalysed by enoyl-CoA hydratase: paaF (BCAL0409).
* 2-Methylacetoacetyl-CoA => Propanoyl-CoA + Acetyl-CoA. Propanoyl-CoA + Acetyl-CoA <=> CoA + 2-Methylacetoacetyl-CoA (R00927, EC 2.3.1.16). Catalysed by acetyl-CoA acyltransferase: BCAL0886, BCAL1977, BCAM1623, BCAM1629.
* Acetyl-CoA <=> Acetoacetyl-CoA. 2 Acetyl-CoA <=> CoA + Acetoacetyl-CoA (R00238, EC 2.3.1.16, 2.3.1.9). Catalysed by acetyl-CoA C-acetyltransferase: BCAL1977, BCAM1623, BCAM1629, phaA (BCAL0832), phbA (BCAL1862), bktB (BCAS0608), BCAS0737; acetyl-CoA acyltransferase: BCAL0886, BCAL1977, BCAM1623, BCAM1629.
* [Dihydrolipoyllysine-residue (2-methylpropanoyl)transferase] S-(2-methylpropanoyl)dihydrolipoyllysine => 2-Methylpropanoyl-CoA + Enzyme N6-(dihydrolipoyl)lysine. 2-Methylpropanoyl-CoA + Enzyme N6-(dihydrolipoyl)lysine <=> CoA + [Dihydrolipoyllysine-residue (2-methylpropanoyl)transferase] S-(2-methylpropanoyl)dihydrolipoyllysine (R02662, EC 2.3.1.168). Catalysed by 2-oxoisovalerate dehydrogenase E2 component (dihydrolipoyl transacylase): bkdB.
* 2-Methylpropanoyl-CoA => 2-Methylprop-2-enoyl-CoA. 2-Methylpropanoyl-CoA + Acceptor <=> 2-Methylprop-2-enoyl-CoA + Reduced acceptor (R02661, EC 1.3.8.7). Catalysed by acyl-CoA dehydrogenase: BCAL1720, BCAM0142, BCAM0255, BCAM1346, BCAS0020, BCAS0208.
* 2-Methylprop-2-enoyl-CoA => (S)-3-Hydroxyisobutyryl-CoA. 2-Methylprop-2-enoyl-CoA + H2O <=> (S)-3-Hydroxyisobutyryl-CoA (R04224, EC 4.2.1.17). Catalysed by enoyl-CoA hydratase: paaF.
* (S)-3-Hydroxyisobutyrate <=> (S)-Methylmalonate semialdehyde. (S)-3-Hydroxyisobutyrate + NAD+ <=> (S)-Methylmalonate semialdehyde + NADH + H+ (R05066, EC 1.1.1.31). Catalysed by 3-hydroxyisobutyrate dehydrogenase: BCAL2056, mmsB (BCAM1150), mmsB (BCAM2193).
* (S)-Methylmalonate semialdehyde => Methylmalonate. (S)-Methylmalonate semialdehyde + NAD+ + H2O <=> Methylmalonate + NADH + H+ (R03869, EC 1.2.1.3). Catalysed by aldehyde dehydrogenase (NAD+): BCAL1831, BCAL2623, BCAS0138, BCAS0277, BCAS0396.
* 3-Methylcrotonyl-CoA <=> 3-Hydroxyisovaleryl-CoA. 3-Hydroxyisovaleryl-CoA <=> 3-Methylcrotonyl-CoA + H2O (R04137, EC 4.2.1.17). Catalysed by enoyl-CoA hydratase: paaF.
* Acetoacetate <=> Acetoacetyl-CoA. Succinyl-CoA + Acetoacetate <=> Succinate + Acetoacetyl-CoA (R00410, EC 2.8.3.5). Catalysed by 3-oxoacid CoA-transferase subunit A: scoA (BCAL1472); 3-oxoacid CoA-transferase subunit B: scoB (BCAL1473).
* L-Valine <=> 3-Methyl-2-oxobutanoic acid. L-Valine + 2-Oxoglutarate <=> 3-Methyl-2-oxobutanoic acid + L-Glutamate (R01214, EC 2.6.1.42). Catalysed by branched-chain amino acid aminotransferase: ilvE.
* 2-Methyl-3-oxopropanoate => Propanoyl-CoA. 2-Methyl-3-oxopropanoate + CoA + NAD+ <=> Propanoyl-CoA + CO2 + NADH + H+ (R00922, EC 1.2.1.27). Catalysed by malonate-semialdehyde dehydrogenase (acetylating) / methylmalonate-semialdehyde dehydrogenase: msdA (BCAL1439), BCAM1151, BCAM1442, mmsA (BCAM2194).
* L-Isoleucine <=> (S)-3-Methyl-2-oxopentanoic acid. L-Isoleucine + 2-Oxoglutarate <=> (S)-3-Methyl-2-oxopentanoic acid + L-Glutamate (R02199, EC 2.6.1.42). Catalysed by branched-chain amino acid aminotransferase: ilvE.
* L-3-Aminoisobutanoate <=> (S)-Methylmalonate semialdehyde. L-Alanine + (S)-Methylmalonate semialdehyde <=> Pyruvate + L-3-Aminoisobutanoate (R04187, EC 2.6.1.18). Catalysed by beta-alanine--pyruvate transaminase: BCAM1441.

Other genes on the map:
* BCAM2431: putative enoyl coenzyme

Modules complete in this genome:
* Leucine degradation, leucine => acetoacetate + acetyl-CoA (M00036)
